Pathway: Secondary bile acid biosynthesis - Brucella sp. BO3
KEGG pathway brub00121
Organism: Brucella sp. BO3 (Prokaryotes > Bacteria > Alphaproteobacteria > Brucella)
The steps and any description are KEGG's general ones. This genome's genes are matched to them by orthology.
Only part of this genome's gene assignments is listed here.
Class: Metabolism > Lipid metabolism

[Genes]
GRI33_07960: SDR family oxidoreductase [K00076; EC 1.1.1.159]
